Ascorbate and aldarate metabolism in Homo sapiens
Subsystem of blankName (saracardoso/Metabolic_Models), a genome-scale metabolic model of Homo sapiens. It holds 11 reactions and 8 genes.

1. MAR06393
   hydroxide + monodehydroascorbate -> dehydroascorbic acid + H2O  (cytosol)
   Evidence: PMID 11160563 Closed in the default model.

2. MAR06394, EC 1.8.5.-
   ascorbate + lipoic acid <-> dehydroascorbic acid + dihydrolipoate  (cytosol)
   Evidence: PMID 11160563

3. MAR06396
   dehydroascorbic acid + H+ + NADPH -> ascorbate + NADP+  (cytosol)
   Genes: GLRX2 or GLRX

4. MAR08619
   ascorbate + 2 H+ + 2 O2- -> dehydroascorbic acid + 2 H2O2  (cytosol) Closed in the default model.

5. MAR08620
   dehydroascorbic acid + 2 GSH -> ascorbate + GSSG  (cytosol) Closed in the default model.

6. MAR08621
   dehydroascorbic acid + H2O -> 2,3-diketo-L-gulonate  (cytosol) Closed in the default model.

7. MAR08624
   2,3-diketo-L-gulonate + H2O2 -> 2 H+ + oxalate + threonate  (cytosol) Closed in the default model.

8. MAR08345
   D-glucurono-6,3-lactone + H2O -> glucuronate + H+  (endoplasmic reticulum) Closed in the default model.

9. MAR08346
   H2O + L-gulono-1,4-lactone -> H+ + L-gulonate  (endoplasmic reticulum)
   Genes: RGN Closed in the default model.

10. MAR08348
   D-glucurono-6,3-lactone + H+ + NADPH -> L-gulono-1,4-lactone + NADP+  (cytosol) Closed in the default model.

11. MAR08349, EC 1.2.1.3
   D-glucurono-6,3-lactone + 2 H2O + NAD+ -> D-glucarate + 3 H+ + NADH  (cytosol)
   Genes: ALDH3A2 or ALDH2 or ALDH1B1 or ALDH9A1 or ALDH7A1 Closed in the default model.